One subsystem of GCA_000828055.2 (dienerlab/2026_strain_course), a genome-scale metabolic model of an organism or community that the file does not name: 60 reactions and 12 genes.

1. Succinyl-CoA:acetyl-CoA C-acyltransferase, EC 2.3.1.16, 2.3.1.9
   CoA + 3-Oxoadipyl-CoA -> Acetyl-CoA + Succinyl-CoA  (cytosol)
   Genes: CP010523_2_1381 or CP010523_2_2150 or CP010523_2_2710 or CP010523_2_2763 or CP010523_2_2782 or CP010523_2_4885 or CP010523_2_843

2. acetyl-CoA:propanoyl-CoA 2-C-acetyltransferase, EC 2.3.1.16, 2.3.1.9
   Acetyl-CoA + Propionyl-CoA <-> CoA + 2-Methylacetoacetyl-CoA  (cytosol)
   Genes: CP010523_2_1381 or CP010523_2_2150 or CP010523_2_2710 or CP010523_2_2763 or CP010523_2_2782 or CP010523_2_4885 or CP010523_2_843

3. butanoyl-CoA:acetyl-CoA C-butanoyltransferase, EC 2.3.1.16, 2.3.1.9
   Acetyl-CoA + Butyryl-CoA <-> CoA + 3-Oxohexanoyl-CoA  (cytosol)
   Genes: CP010523_2_1381 or CP010523_2_2150 or CP010523_2_2710 or CP010523_2_2763 or CP010523_2_2782 or CP010523_2_4885 or CP010523_2_843

4. (S)-Hydroxyhexanoyl-CoA:NAD+ oxidoreductase, EC 1.1.1.35
   NAD + (S)-Hydroxyhexanoyl-CoA <-> H+ + NADH + 3-Oxohexanoyl-CoA  (cytosol)
   Genes: CP010523_2_1382 or CP010523_2_2784 or CP010523_2_4884

5. Octanoyl-CoA:acetyl-CoA C-acyltransferase, EC 2.3.1.16, 2.3.1.9
   Acetyl-CoA + Octanoyl-CoA <-> CoA + 3-Oxodecanoyl-CoA  (cytosol)
   Genes: CP010523_2_1381 or CP010523_2_2150 or CP010523_2_2710 or CP010523_2_2763 or CP010523_2_2782 or CP010523_2_4885 or CP010523_2_843

6. (S)-Hydroxydecanoyl-CoA:NAD+ oxidoreductase, EC 1.1.1.35
   NAD + (S)-Hydroxydecanoyl-CoA <-> H+ + NADH + 3-Oxodecanoyl-CoA  (cytosol)
   Genes: CP010523_2_1382 or CP010523_2_2784 or CP010523_2_4884

7. myristoyl-CoA:acetylCoA C-myristoyltransferase, EC 2.3.1.16, 2.3.1.9
   Acetyl-CoA + Myristoyl-CoA <-> CoA + 3-Oxopalmitoyl-CoA  (cytosol)
   Genes: CP010523_2_1381 or CP010523_2_2150 or CP010523_2_2710 or CP010523_2_2763 or CP010523_2_2782 or CP010523_2_4885 or CP010523_2_843

8. (S)-3-Hydroxyhexadecanoyl-CoA:NAD+ oxidoreductase, EC 1.1.1.35
   NAD + (S)-3-Hydroxyhexadecanoyl-CoA <-> H+ + NADH + 3-Oxopalmitoyl-CoA  (cytosol)
   Genes: CP010523_2_1382 or CP010523_2_2784 or CP010523_2_4884

9. Decanoyl-CoA:acetyl-CoA C-acyltransferase, EC 2.3.1.16, 2.3.1.9
   Acetyl-CoA + Decanoyl-CoA <-> CoA + 3-Oxododecanoyl-CoA  (cytosol)
   Genes: CP010523_2_1381 or CP010523_2_2150 or CP010523_2_2710 or CP010523_2_2763 or CP010523_2_2782 or CP010523_2_4885 or CP010523_2_843

10. (S)-3-Hydroxydodecanoyl-CoA:NAD+ oxidoreductase, EC 1.1.1.35
   NAD + (S)-3-Hydroxydodecanoyl-CoA <-> H+ + NADH + 3-Oxododecanoyl-CoA  (cytosol)
   Genes: CP010523_2_1382 or CP010523_2_2784 or CP010523_2_4884

11. Hexanoyl-CoA:acetyl-CoA C-acyltransferase, EC 2.3.1.16, 2.3.1.9
   Acetyl-CoA + Hexanoyl-CoA <-> CoA + 3-Oxooctanoyl-CoA  (cytosol)
   Genes: CP010523_2_1381 or CP010523_2_2150 or CP010523_2_2710 or CP010523_2_2763 or CP010523_2_2782 or CP010523_2_4885 or CP010523_2_843

12. (S)-Hydroxyoctanoyl-CoA:NAD+ oxidoreductase, EC 1.1.1.35
   NAD + (S)-Hydroxyoctanoyl-CoA <-> H+ + NADH + 3-Oxooctanoyl-CoA  (cytosol)
   Genes: CP010523_2_1382 or CP010523_2_2784 or CP010523_2_4884

13. rxn03796, EC 2.3.1.16, 2.3.1.9
   CoA + Benzoyl acetyl-CoA <-> H+ + Acetyl-CoA + Benzoyl-CoA  (cytosol)
   Genes: CP010523_2_1381 or CP010523_2_2150 or CP010523_2_2710 or CP010523_2_2763 or CP010523_2_2782 or CP010523_2_4885 or CP010523_2_843

14. Acyl-CoA:acetyl-CoA C-acyltransferase, EC 2.3.1.16, 2.3.1.9
   Acetyl-CoA + Acyl-CoA <-> CoA + 3-Oxoacyl-CoA  (cytosol)
   Genes: CP010523_2_1381 or CP010523_2_2150 or CP010523_2_2710 or CP010523_2_2763 or CP010523_2_2782 or CP010523_2_4885 or CP010523_2_843

15. (3S)-3-Hydroxyacyl-CoA:NAD+ oxidoreductase, EC 1.1.1.35
   NAD + (S)-3-Hydroxyacyl-CoA <-> H+ + NADH + 3-Oxoacyl-CoA  (cytosol)
   Genes: CP010523_2_1382 or CP010523_2_2784 or CP010523_2_4884

16. Lauroyl-CoA:acetyl-CoA C-acyltransferase, EC 2.3.1.16, 2.3.1.9
   Acetyl-CoA + Lauroyl-CoA <-> CoA + 3-Oxotetradecanoyl-CoA  (cytosol)
   Genes: CP010523_2_1381 or CP010523_2_2150 or CP010523_2_2710 or CP010523_2_2763 or CP010523_2_2782 or CP010523_2_4885 or CP010523_2_843

17. (S)-3-Hydroxytetradecanoyl-CoA:NAD+ oxidoreductase, EC 1.1.1.35
   H+ + NADH + 3-Oxotetradecanoyl-CoA -> NAD + (S)-3-Hydroxytetradecanoyl-CoA  (cytosol)
   Genes: CP010523_2_1382 or CP010523_2_2784 or CP010523_2_4884

18. (S)-3-Hydroxytetradecanoyl-CoA hydro-lyase, EC 4.2.1.17
   (S)-3-Hydroxytetradecanoyl-CoA <-> H2O + (2E)-Tetradecenoyl-CoA  (cytosol)
   Genes: CP010523_2_1382 or CP010523_2_2785 or CP010523_2_2786 or CP010523_2_4884

19. rxn07681, EC 2.3.1.16, 2.3.1.9
   Acetyl-CoA + OPC6-CoA <-> CoA + 3-Oxo-OPC8-CoA  (cytosol)
   Genes: CP010523_2_1381 or CP010523_2_2150 or CP010523_2_2710 or CP010523_2_2763 or CP010523_2_2782 or CP010523_2_4885 or CP010523_2_843

20. rxn07680, EC 1.1.1.35
   NAD + 3-Hydroxy-OPC8-CoA <-> H+ + NADH + 3-Oxo-OPC8-CoA  (cytosol)
   Genes: CP010523_2_1382 or CP010523_2_2784 or CP010523_2_4884

21. rxn07685, EC 2.3.1.16, 2.3.1.9
   Acetyl-CoA + OPC4-CoA <-> CoA + 3-Oxo-OPC6-CoA  (cytosol)
   Genes: CP010523_2_1381 or CP010523_2_2150 or CP010523_2_2710 or CP010523_2_2763 or CP010523_2_2782 or CP010523_2_4885 or CP010523_2_843

22. rxn07684, EC 1.1.1.35
   NAD + 3-Hydroxy-OPC6-CoA <-> H+ + NADH + 3-Oxo-OPC6-CoA  (cytosol)
   Genes: CP010523_2_1382 or CP010523_2_2784 or CP010523_2_4884

23. rxn07689, EC 2.3.1.16, 2.3.1.9
   Acetyl-CoA + (+)-7-Isojasmonic acid CoA <-> CoA + 3-Oxo-OPC4-CoA  (cytosol)
   Genes: CP010523_2_1381 or CP010523_2_2150 or CP010523_2_2710 or CP010523_2_2763 or CP010523_2_2782 or CP010523_2_4885 or CP010523_2_843

24. rxn07688, EC 1.1.1.35
   NAD + 3-Hydroxy-OPC4-CoA <-> H+ + NADH + 3-Oxo-OPC4-CoA  (cytosol)
   Genes: CP010523_2_1382 or CP010523_2_2784 or CP010523_2_4884

25. rxn07727, EC 2.3.1.16, 2.3.1.9
   Acetyl-CoA + (4Z,7Z,10Z,13Z,16Z,19Z)-Docosahexaenoyl-CoA <-> CoA + (6Z,9Z,12Z,15Z,18Z,21Z)-3-Oxotetracosahexa-6,9,12,15,18,21-enoyl-CoA  (cytosol)
   Genes: CP010523_2_1381 or CP010523_2_2150 or CP010523_2_2710 or CP010523_2_2763 or CP010523_2_2782 or CP010523_2_4885 or CP010523_2_843

26. rxn07743, EC 2.3.1.16, 2.3.1.9
   Acetyl-CoA + (4Z,7Z,10Z,13Z,16Z)-Docosapentaenoyl-CoA <-> CoA + (6Z,9Z,12Z,15Z,18Z)-3-Oxotetracosapenta-6,9,12,15,18-enoyl-CoA  (cytosol)
   Genes: CP010523_2_1381 or CP010523_2_2150 or CP010523_2_2710 or CP010523_2_2763 or CP010523_2_2782 or CP010523_2_4885 or CP010523_2_843

27. 7-methyl-3-oxo-6-octenoyl-CoA:acetyl-CoA C-acyltransferase, EC 2.3.1.16, 2.3.1.9
   CoA + 7-Methyl-3-oxo-6-octenoyl-CoA <-> Acetyl-CoA + 5-Methylhex-4-enoyl-CoA  (cytosol)
   Genes: CP010523_2_1381 or CP010523_2_2150 or CP010523_2_2710 or CP010523_2_2763 or CP010523_2_2782 or CP010523_2_4885 or CP010523_2_843

28. 3-methylcrotonyl-CoA:acetyl-CoA C-acyltransferase, EC 2.3.1.16, 2.3.1.9
   CoA + 5-Methyl-3-oxo-4-hexenoyl-CoA <-> H+ + Acetyl-CoA + Dimethylacryloyl-CoA  (cytosol)
   Genes: CP010523_2_1381 or CP010523_2_2150 or CP010523_2_2710 or CP010523_2_2763 or CP010523_2_2782 or CP010523_2_4885 or CP010523_2_843

29. 3-Hydroxyisopentyl-CoA hydro-lyase, EC 4.2.1.17
   3-Hydroxyisovaleryl-CoA <-> H2O + H+ + Dimethylacryloyl-CoA  (cytosol)
   Genes: CP010523_2_1382 or CP010523_2_2785 or CP010523_2_2786 or CP010523_2_4884

30. (S)-3-Hydroxybutanoyl-CoA:NAD+ oxidoreductase, EC 1.1.1.35
   NAD + (S)-3-Hydroxybutyryl-CoA <-> H+ + NADH + Acetoacetyl-CoA  (cytosol)
   Genes: CP010523_2_1382 or CP010523_2_2784 or CP010523_2_4884

31. 3-Hydroxypropionyl-CoA hydro-lyase, EC 4.2.1.17
   3-Hydroxypropanoyl-CoA <-> H2O + Acrylyl-CoA  (cytosol)
   Genes: CP010523_2_1382 or CP010523_2_2785 or CP010523_2_2786 or CP010523_2_4884

32. (S)-3-Hydroxydodecanoyl-CoA hydro-lyase, EC 4.2.1.17
   (S)-3-Hydroxydodecanoyl-CoA <-> H2O + (2E)-Dodecenoyl-CoA  (cytosol)
   Genes: CP010523_2_1382 or CP010523_2_2785 or CP010523_2_2786 or CP010523_2_4884

33. (2S,3S)-3-Hydroxy-2-methylbutanoyl-CoA hydro-liase, EC 4.2.1.17
   2-methyl-3-hydroxy-butyryl-CoA <-> H2O + Tiglyl-CoA  (cytosol)
   Genes: CP010523_2_1382 or CP010523_2_2785 or CP010523_2_2786 or CP010523_2_4884

34. Enoyl-CoA-hydratase-1, EC 4.2.1.17
   H2O + H+ + Tiglyl-CoA <-> 3-Hydroxy-2-methyl-butyryl-CoA  (cytosol)
   Genes: CP010523_2_1382 or CP010523_2_2785 or CP010523_2_2786 or CP010523_2_4884

35. (S)-3-Hydroxyisobutyryl-CoA hydro-lyase, EC 4.2.1.17
   H2O + Methacrylyl-CoA <-> (S)-3-Hydroxyisobutyryl-CoA  (cytosol)
   Genes: CP010523_2_1382 or CP010523_2_2785 or CP010523_2_2786 or CP010523_2_4884

36. (S)-3-Hydroxyhexadecanoyl-CoA hydro-lyase, EC 4.2.1.17
   (S)-3-Hydroxyhexadecanoyl-CoA <-> H2O + (2E)-Hexadecenoyl-CoA  (cytosol)
   Genes: CP010523_2_1382 or CP010523_2_2785 or CP010523_2_2786 or CP010523_2_4884

37. (S)-Hydroxydecanoyl-CoA hydro-lyase, EC 4.2.1.17
   (S)-Hydroxydecanoyl-CoA <-> H2O + (2E)-Decenoyl-CoA  (cytosol)
   Genes: CP010523_2_1382 or CP010523_2_2785 or CP010523_2_2786 or CP010523_2_4884

38. (S)-Hydroxyoctanoyl-CoA hydro-lyase, EC 4.2.1.17
   (S)-Hydroxyoctanoyl-CoA <-> H2O + (2E)-Octenoyl-CoA  (cytosol)
   Genes: CP010523_2_1382 or CP010523_2_2785 or CP010523_2_2786 or CP010523_2_4884

39. (S)-Hydroxyhexanoyl-CoA hydro-lyase, EC 4.2.1.17
   (S)-Hydroxyhexanoyl-CoA <-> H2O + (2E)-Hexenoyl-CoA  (cytosol)
   Genes: CP010523_2_1382 or CP010523_2_2785 or CP010523_2_2786 or CP010523_2_4884

40. 3alpha,7alpha,24-trihydroxy-5beta-cholestanoyl-CoA:NAD+ oxidoreductase, EC 1.1.1.35
   NAD + 3alpha,7alpha,24-Trihydroxy-5beta-cholestanoyl-CoA <-> H+ + NADH + 3alpha,7alpha-Dihydroxy-5beta-24-oxocholestanoyl-CoA  (cytosol)
   Genes: CP010523_2_1382 or CP010523_2_2784 or CP010523_2_4884

41. acetyl-CoA C-acyltransferase, putative / 3-ketoacyl-CoA thiolase, putative, EC 2.3.1.16, 2.3.1.9
   CoA + 3alpha,7alpha-Dihydroxy-5beta-24-oxocholestanoyl-CoA -> Propionyl-CoA + Chenodeoxyglycocholoyl-CoA  (cytosol)
   Genes: CP010523_2_1381 or CP010523_2_2150 or CP010523_2_2710 or CP010523_2_2763 or CP010523_2_2782 or CP010523_2_4885 or CP010523_2_843

42. 3alpha,7alpha,12alpha,24-tetrahydroxy-5beta-cholestanoyl-CoA:NAD+ oxidoreductase, EC 1.1.1.35
   NAD + 3alpha,7alpha,12alpha,24-Tetrahydroxy-5beta-cholestanoyl-CoA <-> H+ + NADH + 3alpha,7alpha,12alpha-Trihydroxy-5beta-24-oxocholestanoyl-CoA  (cytosol)
   Genes: CP010523_2_1382 or CP010523_2_2784 or CP010523_2_4884

43. 3alpha,7alpha,12alpha,24-tetrahydroxy-5beta-cholestanoyl-CoA:NAD+ oxidoreductase, EC 1.1.1.35
   NAD + (24R,25R)-3alpha,7alpha,12alpha,24-Tetrahydroxy-5beta-cholestan-26- oyl-CoA <-> H+ + NADH + 3alpha,7alpha,12alpha-Trihydroxy-5beta-24-oxocholestanoyl-CoA  (cytosol)
   Genes: CP010523_2_1382 or CP010523_2_2784 or CP010523_2_4884

44. (3S)-3-Hydroxyacyl-CoA:NAD+ oxidoreductase, EC 1.1.1.35
   NAD + (Hydroxymethylphenyl)succinyl-CoA <-> H+ + NADH + Benzoylsuccinyl-CoA  (cytosol)
   Genes: CP010523_2_1382 or CP010523_2_2784 or CP010523_2_4884

45. cis-2-Methyl-5-isopropylhexa-2,5-dienoyl-CoA hydro-lyase, EC 4.2.1.17
   H2O + cis-2-Methyl-5-isopropylhexa-2,5-dienoyl-CoA <-> 3-Hydroxy-2,6-dimethyl-5-methylene-heptanoyl-CoA  (cytosol)
   Genes: CP010523_2_1382 or CP010523_2_2785 or CP010523_2_2786 or CP010523_2_4884

46. trans-2-Methyl-5-isopropylhexa-2,5-dienoyl-CoA hydro-lyase, EC 4.2.1.17
   H2O + trans-2-Methyl-5-isopropylhexa-2,5-dienoyl-CoA <-> 3-Hydroxy-2,6-dimethyl-5-methylene-heptanoyl-CoA  (cytosol)
   Genes: CP010523_2_1382 or CP010523_2_2785 or CP010523_2_2786 or CP010523_2_4884

47. (S)-3-hydroxyacyl-CoA:NAD+ oxidoreductase, EC 1.1.1.35
   H+ + NADH + 3-Oxoadipyl-CoA -> NAD + (3S)-3-Hydroxyadipyl-CoA  (cytosol)
   Genes: CP010523_2_1382 or CP010523_2_2784 or CP010523_2_4884

48. (3S)-3-hydroxyacyl-CoA hydro-lyase, EC 4.2.1.17
   H2O + 5-Carboxy-2-pentenoyl-CoA <-> H+ + (3S)-3-Hydroxyadipyl-CoA  (cytosol)
   Genes: CP010523_2_1382 or CP010523_2_2785 or CP010523_2_2786 or CP010523_2_4884

49. (3S)-3-Hydroxyacyl-CoA hydro-lyase, EC 4.2.1.17
   (S)-3-Hydroxyacyl-CoA <-> H2O + trans-2-Enoyl-CoA  (cytosol)
   Genes: CP010523_2_1382 or CP010523_2_2785 or CP010523_2_2786 or CP010523_2_4884

50. (3R)-3-Hydroxyacyl-CoA hydro-lyase, EC 4.2.1.17
   (R)-3-Hydroxyacyl-CoA <-> H2O + cis-2,3-Dehydroacyl-CoA  (cytosol)
   Genes: CP010523_2_1382 or CP010523_2_2785 or CP010523_2_2786 or CP010523_2_4884

51. rxn07679, EC 4.2.1.17
   3-Hydroxy-OPC8-CoA <-> H2O + trans-2-Enoyl-OPC8-CoA  (cytosol)
   Genes: CP010523_2_1382 or CP010523_2_2785 or CP010523_2_2786 or CP010523_2_4884

52. rxn07683, EC 4.2.1.17
   3-Hydroxy-OPC6-CoA <-> H2O + trans-2-Enoyl-OPC6-CoA  (cytosol)
   Genes: CP010523_2_1382 or CP010523_2_2785 or CP010523_2_2786 or CP010523_2_4884

53. rxn07687, EC 4.2.1.17
   3-Hydroxy-OPC4-CoA <-> H2O + trans-2-Enoyl-OPC4-CoA  (cytosol)
   Genes: CP010523_2_1382 or CP010523_2_2785 or CP010523_2_2786 or CP010523_2_4884

54. 3-hydroxy-5-methylhex-4-enoyl-CoA hydro-lyase, EC 4.2.1.17
   H2O + (2E)-5-Methylhexa-2,4-dienoyl-CoA <-> 3-Hydroxy-5-methylhex-4-enoyl-CoA  (cytosol)
   Genes: CP010523_2_1382 or CP010523_2_2785 or CP010523_2_2786 or CP010523_2_4884

55. 3-hydroxy-5-methylhex-4-enoyl-CoA:NAD+ oxidoreductase, EC 1.1.1.35
   NAD + 3-Hydroxy-5-methylhex-4-enoyl-CoA <-> H+ + NADH + 5-Methyl-3-oxo-4-hexenoyl-CoA  (cytosol)
   Genes: CP010523_2_1382 or CP010523_2_2784 or CP010523_2_4884

56. 3-hydroxyacyl-CoA dehydratase (3-hydroxyoctadecanoyl-CoA), EC 4.2.1.17
   (S)-3-Hydroxyoctadecanoyl-CoA <-> H2O + (2E)-Octadecenoyl-CoA  (cytosol)
   Genes: CP010523_2_1382 or CP010523_2_2785 or CP010523_2_2786 or CP010523_2_4884

57. 3-hydroxyacyl-CoA dehydrogenase (3-oxooctadecanoyl-CoA), EC 1.1.1.35
   NAD + (S)-3-Hydroxyoctadecanoyl-CoA -> H+ + NADH + 3-Oxostearoyl-CoA  (cytosol)
   Genes: CP010523_2_1382 or CP010523_2_2784 or CP010523_2_4884

58. 3-ketoacyl-CoA thiolase, EC 2.3.1.16, 2.3.1.9
   CoA + 3-Oxostearoyl-CoA -> H+ + Acetyl-CoA + Palmitoyl-CoA  (cytosol)
   Genes: CP010523_2_1381 or CP010523_2_2150 or CP010523_2_2710 or CP010523_2_2763 or CP010523_2_2782 or CP010523_2_4885 or CP010523_2_843

59. Enoyl-CoA hydratase, EC 4.2.1.17
   H2O + H+ + Methacrylyl-CoA <-> 3-Hydroxyisobutyryl-CoA  (cytosol)
   Genes: CP010523_2_1382 or CP010523_2_2785 or CP010523_2_2786 or CP010523_2_4884

60. 3-Hydroxy-2-methylpropanoate:NAD+ oxidoreductase, EC 1.1.1.35
   NAD + (2R)-3-hydroxy-2-methylpropanoate <-> H+ + NADH + (2S)-2-methyl-3-oxopropanoate  (cytosol)
   Genes: CP010523_2_1382 or CP010523_2_2784 or CP010523_2_4884

Genes: CP010523_2_1381, CP010523_2_2150, CP010523_2_2710, CP010523_2_2763, CP010523_2_2782, CP010523_2_4885, CP010523_2_843, CP010523_2_1382, CP010523_2_2784, CP010523_2_4884, CP010523_2_2785, CP010523_2_2786

Subsystem: benzoyl-CoA biosynthesis